Cardiolipin Biosynthesis CL(13:0/i-15:0/i-16:0/i-22:0) (SMP0197935)

Organism: Homo sapiens
Category: Metabolic

Summary:
Cardiolipin (CL) is an important component of the inner mitochondrial membrane where it constitutes about 20% of the total lipid composition. It is essential for the optimal function of numerous enzymes that are involved in mitochondrial energy metabolism (Wikipedia). Cardiolipin biosynthesis occurs mainly in the mitochondria, but there also exists an alternative synthesis route for CDP-diacylglycerol that takes place in the endoplasmic reticulum. This second route may supplement this pathway. All membrane-localized enzymes are coloured dark green in the image. First, dihydroxyacetone phosphate (or glycerone phosphate) from glycolysis is used by the cytosolic enzyme glycerol-3-phosphate dehydrogenase [NAD(+)] to synthesize sn-glycerol 3-phosphate. Second, the mitochondrial outer membrane enzyme glycerol-3-phosphate acyltransferase esterifies an acyl-group to the sn-1 position of sn-glycerol 3-phosphate to form 1-acyl-sn-glycerol 3-phosphate (lysophosphatidic acid or LPA). Third, the enzyme 1-acyl-sn-glycerol-3-phosphate acyltransferase converts LPA into phosphatidic acid (PA or 1,2-diacyl-sn-glycerol 3-phosphate) by esterifying an acyl-group to the sn-2 position of the glycerol backbone. PA is then transferred to the inner mitochondrial membrane to continue cardiolipin synthesis. Fourth, magnesium-dependent phosphatidate cytidylyltransferase catalyzes the conversion of PA into CDP-diacylglycerol. Fifth, CDP-diacylglycerol--glycerol-3-phosphate 3-phosphatidyltransferase synthesizes phosphatidylglycerophosphate (PGP). Sixth, phosphatidylglycerophosphatase and protein-tyrosine phosphatase dephosphorylates PGP to form phosphatidylglycerol (PG). Last, cardiolipin synthase catalyzes the synthesis of cardiolipin by transferring a phosphatidyl group from a second CDP-diacylglycerol to PG. It requires a divalent metal cation cofactor.

Reactions among these elements:
1. Dihydroxyacetone phosphate + NADH => Glycerol 3-phosphate + NAD; enzyme: Glycerol-3-phosphate dehydrogenase [NAD(+)], cytoplasmic (GPD1)

Proteins:
Glycerol-3-phosphate dehydrogenase [NAD(+)], cytoplasmic (GPD1, P21695); 1-Acyl-sn-glycerol-3-phosphate acyltransferase epsilon (AGPAT5, Q9NUQ2); Phosphatidate cytidylyltransferase 2 (CDS2, O95674); CDP-diacylglycerol--glycerol-3-phosphate 3-phosphatidyltransferase, mitochondrial (PGS1, Q32NB8); Phosphatidylglycerophosphatase and protein-tyrosine phosphatase 1 (PTPMT1, Q8WUK0); Cardiolipin synthase (CRLS1, Q9UJA2); Glycerol-3-phosphate acyltransferase

Genes in the diagram:
GPAM

Metabolites:
CDP-DG(i-16:0/i-22:0); Coenzyme A; Cytidine monophosphate; Cytidine triphosphate; Dihydroxyacetone phosphate; Glycerol 3-phosphate; Hydrogen Ion; Isopentadecanoyl-CoA; NAD; NADH; PG(16:0/16:0); Phosphate; Pyrophosphate; Tridecanoyl-CoA; Water

References:
PMID 16678169, PMID 21173190, PMID 22409430, PMID 18238778, PMID 16460752, PMID 24549054, PMID 7772607, PMID 14702039, PMID 17974005